Glutathione metabolism in Helicobacter cetorum (strain ATCC BAA-540 / MIT 99-5656)
Subsystem of Path2Models BMID000000142418, a genome-scale metabolic model of Helicobacter cetorum (strain ATCC BAA-540 / MIT 99-5656). It holds 10 reactions and 5 genes.
The model assigns no subsystems; reactions are grouped by the KEGG pathway of their KEGG reaction, so a group may be only a fragment of its pathway. Arrows are two-way because the pipeline did not curate directions.

- H(+) + 6-O-phosphono-D-glucono-1,5-lactone + NADPH <-> NADP(+) + beta-D-glucose 6-phosphate(2-) in the intracellular. D-glucose-6-phosphate:NADP+ 1-oxidoreductase (EC 1.1.1.49), encoded by HCD_08450.
- CO(2) + 2-oxoglutarate + NADPH <-> NADP(+) + isocitrate(3-) in the intracellular. Isocitrate:NADP+ oxidoreductase (decarboxylating) (EC 1.1.1.42), encoded by HCD_00140.
- H(+) + 5'-S-methyl-5'-thioadenosine + spermine(4+) <-> spermidine(3+) + S-adenosylmethioninaminium in the intracellular. S-adenosylmethioninamine:spermidine 3-aminopropyltransferase (EC 2.5.1.16, 2.5.1.22), encoded by HCD_01615.
- H(+) + spermidine(3+) + 5'-S-methyl-5'-thioadenosine <-> putrescine + S-adenosylmethioninaminium in the intracellular. S-adenosylmethioninamine:putrescine 3-aminopropyltransferase (EC 2.5.1.16), encoded by HCD_01615.
- H(+) + 5'-S-methyl-5'-thioadenosine + aminopropylcadaverine <-> S-adenosylmethioninaminium + cadaverine in the intracellular. S-adenosylmethioninamine:cadaverine 3-aminopropyltransferase (EC 2.5.1.16), encoded by HCD_01615.
- H2O + R-S-Glutathione <-> H(+) + R-S-Cysteinylglycine + L-glutamate in the intracellular. (5-Glutamyl)-peptide:amino-acid 5-glutamyltransferase (EC 2.3.2.2), encoded by HCD_07270.
- H2O + R-S-Cysteinylglycine <-> S-alkyl-L-cysteine + glycine in the intracellular. R04951 (EC 3.4.11.1, 3.4.11.2, 3.4.11.23, 3.4.13.-), encoded by HCD_01410.
- H2O + L-cysteinylglycine <-> glycine + L-cysteine zwitterion in the intracellular. L-cysteinylglycine dipeptidase (EC 3.4.11.1, 3.4.11.2, 3.4.11.23, 3.4.13.-, 3.4.13.18, 3.4.13.3), encoded by HCD_01410.
- H2O + glutathione <-> L-cysteinylglycine + L-glutamate in the intracellular. glutathione gamma-glutamylaminopeptidase (EC 2.3.2.2, 3.4.11.4, 3.4.19.13), encoded by HCD_07270.
- H(+) + an L-amino acid + glutathione <-> 5-L-glutamyl amino acid + L-cysteinylglycine in the intracellular. glutathione:L-amino-acid 5-glutamyltransferase (EC 2.3.2.2), encoded by HCD_07270.